A KEGG organism pathway
Organism: Methanosarcina barkeri Fusaro (Prokaryotes > Archaea > Methanobacteriota > Methanosarcina) (part 2 of 5)
The steps and any description are KEGG's general ones. This genome's genes are matched to them by orthology.

Reaction sequence 12:
(6) [5-(Aminomethyl)furan-3-yl]methyl diphosphate + gamma-Glutamyltyramine <=> (4-{4-[2-(gamma-L-Glutamylamino)ethyl]phenoxymethyl}furan-2-yl)methanamine. [5-(Aminomethyl)furan-3-yl]methyl diphosphate + gamma-Glutamyltyramine <=> (4-{4-[2-(gamma-L-Glutamylamino)ethyl]phenoxymethyl}furan-2-yl)methanamine + Diphosphate (R11040, EC 2.5.1.131). Catalysed by (4-(4-[2-(gamma-L-glutamylamino)ethyl]phenoxymethyl)furan-2-yl)methanamine synthase: Mbar_A3437.

Reaction sequence 13:
(1) L-Glutamate <=> N-Acetyl-L-glutamate. Acetyl-CoA + L-Glutamate <=> CoA + N-Acetyl-L-glutamate (R00259, EC 2.3.1.1). Catalysed by amino-acid N-acetyltransferase: Mbar_A0587, Mbar_A0723; glutamate N-acetyltransferase / amino-acid N-acetyltransferase: Mbar_A2003.
(2) N-Acetyl-L-glutamate <=> N-Acetyl-L-glutamate 5-phosphate. ATP + N-Acetyl-L-glutamate <=> ADP + N-Acetyl-L-glutamate 5-phosphate (R02649, EC 2.7.2.8). Catalysed by acetylglutamate kinase: Mbar_A1181.
(3) N-Acetyl-L-glutamate 5-phosphate <=> N-Acetyl-L-glutamate 5-semialdehyde. N-Acetyl-L-glutamate 5-semialdehyde + Orthophosphate + NADP+ <=> N-Acetyl-L-glutamate 5-phosphate + NADPH + H+ (R03443, EC 1.2.1.38). Catalysed by N-acetyl-gamma-glutamyl-phosphate reductase: Mbar_A2001.
(4) N-Acetyl-L-glutamate 5-semialdehyde <=> N-Acetylornithine. N-Acetylornithine + 2-Oxoglutarate <=> N-Acetyl-L-glutamate 5-semialdehyde + L-Glutamate (R02283, EC 2.6.1.11). Catalysed by acetylornithine/N-succinyldiaminopimelate aminotransferase: Mbar_A0871, Mbar_A3279.
(5) N-Acetylornithine <=> L-Ornithine. N-Acetylornithine + L-Glutamate <=> L-Ornithine + N-Acetyl-L-glutamate (R02282, EC 2.3.1.35). Catalysed by glutamate N-acetyltransferase / amino-acid N-acetyltransferase: Mbar_A2003.

Reaction sequence 14:
(1) UMP <=> UDP. ATP + UMP <=> ADP + UDP (R00158, EC 2.7.4.22). Catalysed by uridylate kinase: Mbar_A0788.
(2) UDP <=> UTP. ATP + UDP <=> ADP + UTP (R00156, EC 2.7.4.6). Catalysed by nucleoside-diphosphate kinase: Mbar_A3385.
(3) UTP <=> CTP. ATP + UTP + Ammonia <=> ADP + Orthophosphate + CTP (R00571, EC 6.3.4.2). Catalysed by CTP synthase: Mbar_A3518. Alternatively: ATP + UTP + L-Glutamine + H2O <=> ADP + Orthophosphate + CTP + L-Glutamate (R00573, EC 6.3.4.2). Catalysed by CTP synthase: Mbar_A3518.
(4) CTP <=> CDP. ATP + CDP <=> ADP + CTP (R00570, EC 2.7.4.6). Catalysed by nucleoside-diphosphate kinase: Mbar_A3385.

Reaction sequence 15:
(1) Oxaloacetate + Acetyl-CoA <=> Citrate. Citrate + CoA <=> Acetyl-CoA + H2O + Oxaloacetate (R00351, EC 2.3.3.1, 2.3.3.3). Catalysed by citrate synthase: Mbar_A0715; citrate (Re)-synthase: Mbar_A0624.
(2) Citrate <=> Isocitrate. Citrate <=> cis-Aconitate + H2O (R01325, EC 4.2.1.3). Catalysed by aconitate hydratase A / 2-methylisocitrate dehydratase: Mbar_A0714. Then: Isocitrate <=> cis-Aconitate + H2O (R01900, EC 4.2.1.3). Catalysed by aconitate hydratase A / 2-methylisocitrate dehydratase: Mbar_A0714. Alternatively: Citrate <=> Isocitrate (R01324, EC 4.2.1.3). Catalysed by aconitate hydratase A / 2-methylisocitrate dehydratase: Mbar_A0714.
(3) Isocitrate <=> 2-Oxoglutarate. Isocitrate + NAD+ <=> 2-Oxoglutarate + CO2 + NADH + H+ (R00709, EC 1.1.1.41). Catalysed by isocitrate dehydrogenase (NAD+): Mbar_A0623.

Reaction sequence 16 (genes listed for only part of it):
(1) Glycine + NAD+ <=> ADP-5-ethyl-4-methylthiazole-2-carboxylate. NAD+ + Glycine + Hydrogen sulfide <=> Nicotinamide + ADP-5-ethyl-4-methylthiazole-2-carboxylate + 3 H2O (R12026, EC 2.4.2.59). Catalysed by sulfide-dependent adenosine diphosphate thiazole synthase: Mbar_A2100.
(2) ADP-5-ethyl-4-methylthiazole-2-carboxylate <=> 2-(2-Carboxy-4-methylthiazol-5-yl)ethyl phosphate. Reaction R10711. No gene is listed for this step.
(3) New starting compound: Aminoimidazole ribotide <=> 4-Amino-2-methyl-5-(phosphooxymethyl)pyrimidine. Aminoimidazole ribotide + S-Adenosyl-L-methionine <=> 4-Amino-2-methyl-5-(phosphooxymethyl)pyrimidine + 5'-Deoxyadenosine + L-Methionine + Formate + CO (R03472, EC 4.1.99.17). Catalysed by phosphomethylpyrimidine synthase: Mbar_A0597, Mbar_A2129.
(4) 4-Amino-2-methyl-5-(phosphooxymethyl)pyrimidine <=> 4-Amino-5-hydroxymethyl-2-methylpyrimidine diphosphate. ATP + 4-Amino-2-methyl-5-(phosphooxymethyl)pyrimidine <=> ADP + 4-Amino-5-hydroxymethyl-2-methylpyrimidine diphosphate (R04509, EC 2.7.4.7). Catalysed by hydroxymethylpyrimidine kinase / phosphomethylpyrimidine kinase / thiamine-phosphate diphosphorylase: Mbar_A3501.
(5) 4-Amino-5-hydroxymethyl-2-methylpyrimidine diphosphate + 2-(2-Carboxy-4-methylthiazol-5-yl)ethyl phosphate <=> Thiamin monophosphate. 4-Amino-5-hydroxymethyl-2-methylpyrimidine diphosphate + 2-(2-Carboxy-4-methylthiazol-5-yl)ethyl phosphate <=> Thiamin monophosphate + Diphosphate + CO2 (R10712, EC 2.5.1.3). Catalysed by thiamine-phosphate pyrophosphorylase: Mbar_A3318; hydroxymethylpyrimidine kinase / phosphomethylpyrimidine kinase / thiamine-phosphate diphosphorylase: Mbar_A3501; thiamine-phosphate diphosphorylase: Mbar_A3238.
(6) Thiamin monophosphate <=> Thiamin diphosphate. ATP + Thiamin monophosphate <=> ADP + Thiamin diphosphate (R00617, EC 2.7.4.16). Catalysed by thiamine-monophosphate kinase: Mbar_A1035.

Reaction sequence 17:
(1) L-Glutamate <=> 4-Aminobutanoate. L-Glutamate <=> 4-Aminobutanoate + CO2 (R00261, EC 4.1.1.15). Catalysed by glutamate decarboxylase: Mbar_A2744.
(2) 4-Aminobutanoate <=> Succinate semialdehyde. 4-Aminobutanoate + 2-Oxoglutarate <=> Succinate semialdehyde + L-Glutamate (R01648, EC 2.6.1.19). Catalysed by 4-aminobutyrate aminotransferase: Mbar_A2386.
(3) Succinate semialdehyde <=> Succinate. Succinate semialdehyde + NAD+ + H2O <=> Succinate + NADH + H+ (R00713, EC 1.2.1.16). Catalysed by succinate-semialdehyde dehydrogenase / glutarate-semialdehyde dehydrogenase: Mbar_A0503, Mbar_A1620, Mbar_A2542. Alternatively: Succinate semialdehyde + NADP+ + H2O <=> Succinate + NADPH + H+ (R00714, EC 1.2.1.16, 1.2.1.79). Catalysed by succinate-semialdehyde dehydrogenase / glutarate-semialdehyde dehydrogenase: Mbar_A0503, Mbar_A1620, Mbar_A2542.

Reaction sequence 18:
(1) IMP <=> N6-(1,2-Dicarboxyethyl)-AMP. GTP + IMP + L-Aspartate <=> GDP + Orthophosphate + N6-(1,2-Dicarboxyethyl)-AMP (R01135, EC 6.3.4.4). Catalysed by adenylosuccinate synthase: Mbar_A0403.
(2) N6-(1,2-Dicarboxyethyl)-AMP <=> AMP. N6-(1,2-Dicarboxyethyl)-AMP <=> Fumarate + AMP (R01083, EC 4.3.2.2). Catalysed by adenylosuccinate lyase: Mbar_A0673.
(3) AMP <=> ADP. ATP + AMP <=> 2 ADP (R00127, EC 2.7.4.3). Catalysed by adenylate kinase: Mbar_A0086; adenylate kinase: Mbar_A0258.
(4) ADP <=> ATP. ATP + NDP <=> ADP + Nucleoside triphosphate (R00331, EC 2.7.4.6). Catalysed by nucleoside-diphosphate kinase: Mbar_A3385.

Reaction sequence 19:
(1) Pyruvate <=> (R)-2-Methylmalate. Acetyl-CoA + Pyruvate + H2O <=> (R)-2-Methylmalate + CoA (R07399, EC 2.3.3.21). Catalysed by (R)-citramalate synthase: Mbar_A0217.
(2) (R)-2-Methylmalate <=> 2-Methylmaleate. (R)-2-Methylmalate <=> 2-Methylmaleate + H2O (R03896, EC 4.2.1.35). Catalysed by 3-isopropylmalate/(R)-2-methylmalate dehydratase large subunit: Mbar_A2167; 3-isopropylmalate/(R)-2-methylmalate dehydratase small subunit: Mbar_A1338.
(3) 2-Methylmaleate <=> D-erythro-3-Methylmalate. 2-Methylmaleate + H2O <=> D-erythro-3-Methylmalate (R03898, EC 4.2.1.35). Catalysed by 3-isopropylmalate/(R)-2-methylmalate dehydratase large subunit: Mbar_A2167; 3-isopropylmalate/(R)-2-methylmalate dehydratase small subunit: Mbar_A1338.
(4) D-erythro-3-Methylmalate <=> 2-Oxobutanoate. 2-Oxobutanoate + CO2 + NADH + H+ <=> D-erythro-3-Methylmalate + NAD+ (R00994, EC 1.1.1.85). Catalysed by 3-isopropylmalate dehydrogenase: Mbar_A1339.

Reaction sequence 20:
(1) 3-Methyl-2-oxobutanoic acid + Acetyl-CoA <=> alpha-Isopropylmalate. alpha-Isopropylmalate + CoA <=> Acetyl-CoA + 3-Methyl-2-oxobutanoic acid + H2O (R01213, EC 2.3.3.13). Catalysed by 2-isopropylmalate synthase: Mbar_A0942.
(2) alpha-Isopropylmalate => (2R,3S)-3-Isopropylmalate. alpha-Isopropylmalate <=> 2-Isopropylmaleate + H2O (R03968, EC 4.2.1.33). Catalysed by 3-isopropylmalate/(R)-2-methylmalate dehydratase large subunit: Mbar_A2167; 3-isopropylmalate/(R)-2-methylmalate dehydratase small subunit: Mbar_A1338. Then: (2R,3S)-3-Isopropylmalate <=> 2-Isopropylmaleate + H2O (R04001, EC 4.2.1.33). Catalysed by 3-isopropylmalate/(R)-2-methylmalate dehydratase large subunit: Mbar_A2167; 3-isopropylmalate/(R)-2-methylmalate dehydratase small subunit: Mbar_A1338.
(3) (2R,3S)-3-Isopropylmalate <=> 4-Methyl-2-oxopentanoate. (2R,3S)-3-Isopropylmalate + NAD+ <=> (2S)-2-Isopropyl-3-oxosuccinate + NADH + H+ (R04426, EC 1.1.1.85). Catalysed by 3-isopropylmalate dehydrogenase: Mbar_A1339. Then: 4-Methyl-2-oxopentanoate + CO2 <=> (2S)-2-Isopropyl-3-oxosuccinate (R01652). Non-enzymatic.

Reaction sequence 21:
(1) D-Glucose 1-phosphate <=> dTDP-glucose. dTTP + D-Glucose 1-phosphate <=> Diphosphate + dTDP-glucose (R02328, EC 2.7.7.24). Catalysed by glucose-1-phosphate thymidylyltransferase: Mbar_A0233, Mbar_A2023; UDP-N-acetylglucosamine diphosphorylase / glucose-1-phosphate thymidylyltransferase / UDP-N-acetylgalactosamine diphosphorylase / glucosamine-1-phosphate N-acetyltransferase / galactosamine-1-phosphate N-acetyltransferase: Mbar_A2020.
(2) dTDP-glucose <=> dTDP-4-oxo-6-deoxy-D-glucose. dTDP-glucose <=> dTDP-4-oxo-6-deoxy-D-glucose + H2O (R06513, EC 4.2.1.46). Catalysed by dTDP-glucose 4,6-dehydratase: Mbar_A0231.
(3) dTDP-4-oxo-6-deoxy-D-glucose <=> dTDP-4-dehydro-beta-L-rhamnose (R06514, EC 5.1.3.13). Catalysed by dTDP-4-dehydrorhamnose 3,5-epimerase: Mbar_A0230, Mbar_A1887.
(4) dTDP-4-dehydro-beta-L-rhamnose <=> dTDP-L-rhamnose. dTDP-L-rhamnose + NADP+ <=> dTDP-4-dehydro-beta-L-rhamnose + NADPH + H+ (R02777, EC 1.1.1.133). Catalysed by dTDP-4-dehydrorhamnose reductase: Mbar_A0232.

Reaction sequence 22:
(1) Sirohydrochlorin <=> Nickel-sirohydrochlorin. Sirohydrochlorin + Nickel(2+) <=> Nickel-sirohydrochlorin + 2 H+ (R11626, EC 4.99.1.11). Catalysed by sirohydrochlorin cobalto/nickelchelatase: Mbar_A0344, Mbar_A2400.
(2) Nickel-sirohydrochlorin <=> Nickel-sirohydrochlorin a,c-diamide. Nickel-sirohydrochlorin + 2 ATP + 2 L-Glutamine + 2 H2O <=> Nickel-sirohydrochlorin a,c-diamide + 2 ADP + 2 L-Glutamate + 2 Orthophosphate (R11627, EC 6.3.5.12). Catalysed by Ni-sirohydrochlorin a,c-diamide synthase: Mbar_A0348.
(3) Nickel-sirohydrochlorin a,c-diamide <=> 15,17(3)-Seco-F430-17(3)-acid. ATP + Nickel-sirohydrochlorin a,c-diamide + 3 Reduced acceptor + H2O <=> ADP + Orthophosphate + 15,17(3)-Seco-F430-17(3)-acid + 3 Acceptor (R11628, EC 6.3.3.7). Catalysed by Ni-sirohydrochlorin a,c-diamide reductive cyclase subunit CfbC: Mbar_A0347; Ni-sirohydrochlorin a,c-diamide reductive cyclase subunit CfbD: Mbar_A0346.
(4) 15,17(3)-Seco-F430-17(3)-acid <=> Coenzyme F430. 15,17(3)-Seco-F430-17(3)-acid + ATP <=> Coenzyme F430 + ADP + Orthophosphate (R11629, EC 6.4.1.9). Catalysed by coenzyme F430 synthetase: Mbar_A0345.

Reaction sequence 23:
(1) D-Fructose 6-phosphate <=> D-Glucosamine 6-phosphate. L-Glutamine + D-Fructose 6-phosphate <=> L-Glutamate + D-Glucosamine 6-phosphate (R00768, EC 2.6.1.16). Catalysed by glutamine---fructose-6-phosphate transaminase (isomerizing): Mbar_A2022.
(2) D-Glucosamine 6-phosphate <=> alpha-D-Glucosamine 1-phosphate. alpha-D-Glucosamine 1-phosphate <=> D-Glucosamine 6-phosphate (R02060, EC 5.4.2.10). Catalysed by phosphoglucosamine mutase: Mbar_A2021.
(3) alpha-D-Glucosamine 1-phosphate <=> N-Acetyl-alpha-D-glucosamine 1-phosphate. Acetyl-CoA + alpha-D-Glucosamine 1-phosphate <=> CoA + N-Acetyl-alpha-D-glucosamine 1-phosphate (R05332, EC 2.3.1.157). Catalysed by UDP-N-acetylglucosamine diphosphorylase / glucose-1-phosphate thymidylyltransferase / UDP-N-acetylgalactosamine diphosphorylase / glucosamine-1-phosphate N-acetyltransferase / galactosamine-1-phosphate N-acetyltransferase: Mbar_A2020.
(4) N-Acetyl-alpha-D-glucosamine 1-phosphate <=> UDP-N-acetyl-alpha-D-glucosamine. UTP + N-Acetyl-alpha-D-glucosamine 1-phosphate <=> Diphosphate + UDP-N-acetyl-alpha-D-glucosamine (R00416, EC 2.7.7.23). Catalysed by UDP-N-acetylglucosamine diphosphorylase / glucose-1-phosphate thymidylyltransferase / UDP-N-acetylgalactosamine diphosphorylase / glucosamine-1-phosphate N-acetyltransferase / galactosamine-1-phosphate N-acetyltransferase: Mbar_A2020.

Reaction sequence 24:
(1) 5-(2-Hydroxyethyl)-4-methylthiazole <=> 4-Methyl-5-(2-phosphooxyethyl)thiazole. ATP + 5-(2-Hydroxyethyl)-4-methylthiazole <=> ADP + 4-Methyl-5-(2-phosphooxyethyl)thiazole (R04448, EC 2.7.1.50). Catalysed by hydroxyethylthiazole kinase: Mbar_A3319.
(2) New starting compound: 4-Amino-5-hydroxymethyl-2-methylpyrimidine <=> 4-Amino-2-methyl-5-(phosphooxymethyl)pyrimidine. ATP + 4-Amino-5-hydroxymethyl-2-methylpyrimidine <=> ADP + 4-Amino-2-methyl-5-(phosphooxymethyl)pyrimidine (R03471, EC 2.7.1.49). Catalysed by hydroxymethylpyrimidine kinase / phosphomethylpyrimidine kinase / thiamine-phosphate diphosphorylase: Mbar_A3501.
(3) 4-Amino-2-methyl-5-(phosphooxymethyl)pyrimidine <=> 4-Amino-5-hydroxymethyl-2-methylpyrimidine diphosphate. Reaction R04509 (Mbar_A3501), as in step 4 of reaction sequence 16.
(4) 4-Amino-5-hydroxymethyl-2-methylpyrimidine diphosphate + 4-Methyl-5-(2-phosphooxyethyl)thiazole <=> Thiamin monophosphate. 4-Amino-5-hydroxymethyl-2-methylpyrimidine diphosphate + 4-Methyl-5-(2-phosphooxyethyl)thiazole <=> Diphosphate + Thiamin monophosphate (R03223, EC 2.5.1.3). Catalysed by thiamine-phosphate pyrophosphorylase: Mbar_A3318; hydroxymethylpyrimidine kinase / phosphomethylpyrimidine kinase / thiamine-phosphate diphosphorylase: Mbar_A3501; thiamine-phosphate diphosphorylase: Mbar_A3238.

Reaction sequence 25:
(1) 3-Phospho-D-glycerate <=> 3-Phosphonooxypyruvate. 3-Phospho-D-glycerate + NAD+ <=> 3-Phosphonooxypyruvate + NADH + H+ (R01513, EC 1.1.1.95). Catalysed by D-3-phosphoglycerate dehydrogenase / 2-oxoglutarate reductase: Mbar_A1431.
(2) 3-Phosphonooxypyruvate <=> O-Phospho-L-serine. O-Phospho-L-serine + 2-Oxoglutarate <=> 3-Phosphonooxypyruvate + L-Glutamate (R04173, EC 2.6.1.52). Catalysed by phosphoserine aminotransferase: Mbar_A1294.
(3) O-Phospho-L-serine <=> L-Serine. O-Phospho-L-serine + H2O <=> L-Serine + Orthophosphate (R00582, EC 3.1.3.3). Catalysed by phosphoserine phosphatase: Mbar_A1094.

Reaction sequence 26:
(1) Dimethylallyl diphosphate + Isopentenyl diphosphate <=> Geranyl diphosphate. Dimethylallyl diphosphate + Isopentenyl diphosphate <=> Diphosphate + Geranyl diphosphate (R01658, EC 2.5.1.1). Catalysed by geranylgeranyl diphosphate synthase, type I: Mbar_A1417.
(2) Geranyl diphosphate + Isopentenyl diphosphate <=> trans,trans-Farnesyl diphosphate. Geranyl diphosphate + Isopentenyl diphosphate <=> Diphosphate + trans,trans-Farnesyl diphosphate (R02003, EC 2.5.1.10). Catalysed by geranylgeranyl diphosphate synthase, type I: Mbar_A1417.
(3) trans,trans-Farnesyl diphosphate + Isopentenyl diphosphate <=> Geranylgeranyl diphosphate. trans,trans-Farnesyl diphosphate + Isopentenyl diphosphate <=> Diphosphate + Geranylgeranyl diphosphate (R02061, EC 2.5.1.29). Catalysed by geranylgeranyl diphosphate synthase, type I: Mbar_A1417.

Reaction sequence 27:
(1) L-Glutamate <=> L-Glutamyl 5-phosphate. ATP + L-Glutamate <=> ADP + L-Glutamyl 5-phosphate (R00239, EC 2.7.2.11). Catalysed by glutamate 5-kinase: Mbar_A0481.
(2) L-Glutamyl 5-phosphate <=> L-Glutamate 5-semialdehyde. L-Glutamate 5-semialdehyde + Orthophosphate + NADP+ <=> L-Glutamyl 5-phosphate + NADPH + H+ (R03313, EC 1.2.1.41). Catalysed by glutamate-5-semialdehyde dehydrogenase: Mbar_A0482.
(3) L-Glutamate 5-semialdehyde <=> (S)-1-Pyrroline-5-carboxylate. L-Glutamate 5-semialdehyde <=> (S)-1-Pyrroline-5-carboxylate + H2O (R03314). Non-enzymatic.
(4) (S)-1-Pyrroline-5-carboxylate <=> L-Proline. L-Proline + NADP+ <=> (S)-1-Pyrroline-5-carboxylate + NADPH + H+ (R01251, EC 1.5.1.2). Catalysed by pyrroline-5-carboxylate reductase: Mbar_A0480.

Reaction sequence 28:
(1) CO2 <=> CO. CO + H2O + 2 Oxidized ferredoxin <=> CO2 + 2 Reduced ferredoxin + 2 H+ (R07157, EC 1.2.7.4). Catalysed by anaerobic carbon-monoxide dehydrogenase, CODH/ACS complex subunit alpha: Mbar_A0204, Mbar_A0434; anaerobic carbon-monoxide dehydrogenase, CODH/ACS complex subunit epsilon: Mbar_A0203, Mbar_A0433; anaerobic carbon-monoxide dehydrogenase iron sulfur subunit: Mbar_A3526; anaerobic carbon-monoxide dehydrogenase catalytic subunit: Mbar_A3525, Mbar_A3717.
(2) CO <=> Acetyl-CoA. Reaction R09096 (Mbar_A0202, Mbar_A0432, Mbar_A0200, Mbar_A0430, Mbar_A0199, Mbar_A0429), as in step 3 of reaction sequence 4. Alternatively: Acetyl-CoA + Tetrahydrosarcinapterin <=> CoA + 5-Methyl-H4SPT + CO (R10219). Catalysed by acetyl-CoA decarbonylase/synthase, CODH/ACS complex subunit beta: Mbar_A0202, Mbar_A0432; acetyl-CoA decarbonylase/synthase, CODH/ACS complex subunit delta: Mbar_A0200, Mbar_A0430; acetyl-CoA decarbonylase/synthase, CODH/ACS complex subunit gamma: Mbar_A0199, Mbar_A0429.

Reaction sequence 29:
(1) D-Fructose 6-phosphate <=> D-arabino-Hex-3-ulose 6-phosphate. D-arabino-Hex-3-ulose 6-phosphate <=> D-Fructose 6-phosphate (R05339, EC 5.3.1.27). Catalysed by 6-phospho-3-hexuloisomerase: Mbar_A3132; 3-hexulose-6-phosphate synthase / 6-phospho-3-hexuloisomerase: Mbar_A1170.
(2) D-arabino-Hex-3-ulose 6-phosphate <=> D-Ribulose 5-phosphate. D-Ribulose 5-phosphate + Formaldehyde <=> D-arabino-Hex-3-ulose 6-phosphate (R05338, EC 4.1.2.43). Catalysed by bifunctional enzyme Fae/Hps: Mbar_A0935; 3-hexulose-6-phosphate synthase / 6-phospho-3-hexuloisomerase: Mbar_A1170.
(3) D-Ribulose 5-phosphate <=> D-Ribose 5-phosphate. D-Ribose 5-phosphate <=> D-Ribulose 5-phosphate (R01056, EC 5.3.1.6). Catalysed by ribose 5-phosphate isomerase A: Mbar_A3172.

Reaction sequence 30:
(1) Carbamoyl phosphate + L-Ornithine <=> L-Citrulline. Carbamoyl phosphate + L-Ornithine <=> Orthophosphate + L-Citrulline (R01398, EC 2.1.3.3). Catalysed by ornithine carbamoyltransferase: Mbar_A3512.
(2) L-Citrulline + L-Aspartate <=> N-(L-Arginino)succinate. ATP + L-Citrulline + L-Aspartate <=> AMP + Diphosphate + N-(L-Arginino)succinate (R01954, EC 6.3.4.5). Catalysed by argininosuccinate synthase: Mbar_A2373.
(3) N-(L-Arginino)succinate <=> L-Arginine + Fumarate. N-(L-Arginino)succinate <=> Fumarate + L-Arginine (R01086, EC 4.3.2.1). Catalysed by argininosuccinate lyase: Mbar_A0004.

Reaction sequence 31:
(1) Siroheme <=> 12,18-Didecarboxysiroheme. Siroheme <=> 12,18-Didecarboxysiroheme + 2 CO2 (R12000, EC 4.1.1.111). Catalysed by siroheme decarboxylase: Mbar_A1459, Mbar_A1460.
(2) 12,18-Didecarboxysiroheme <=> Fe-coproporphyrin III (R12001). Catalysed by Fe-coproporphyrin III synthase: Mbar_A1793.
(3) Fe-coproporphyrin III <=> Heme. Fe-coproporphyrin III + 2 S-Adenosyl-L-methionine <=> Heme + 2 CO2 + 2 5'-Deoxyadenosine + 2 L-Methionine (R12002, EC 1.3.98.6). Catalysed by AdoMet-dependent heme synthase: Mbar_A1458.

Reaction sequence 32:
(1) D-Fructose 6-phosphate <=> D-Mannose 6-phosphate. D-Mannose 6-phosphate <=> D-Fructose 6-phosphate (R00772, EC 5.3.1.8). Catalysed by mannose-1-phosphate guanylyltransferase / mannose-6-phosphate isomerase: Mbar_A0229.
(2) D-Mannose 6-phosphate <=> D-Mannose 1-phosphate (R01818, EC 5.4.2.8). Catalysed by phosphomannomutase / phosphoglucomutase: Mbar_A0721, Mbar_A2225.
(3) D-Mannose 1-phosphate <=> GDP-mannose. GTP + D-Mannose 1-phosphate <=> Diphosphate + GDP-mannose (R00885, EC 2.7.7.13). Catalysed by mannose-1-phosphate guanylyltransferase: Mbar_A1937; mannose-1-phosphate guanylyltransferase / mannose-6-phosphate isomerase: Mbar_A0229.

Reaction sequence 33:
(1) L-Serine <=> O-Acetyl-L-serine. L-Serine + Acetyl-CoA <=> O-Acetyl-L-serine + CoA (R00586, EC 2.3.1.30). Catalysed by serine O-acetyltransferase: Mbar_A0476, Mbar_A1106, Mbar_A2421.
(2) O-Acetyl-L-serine + Hydrogen sulfide <=> L-Cysteine. O-Acetyl-L-serine + Hydrogen sulfide <=> L-Cysteine + Acetate (R00897, EC 2.5.1.47). Catalysed by cysteine synthase: Mbar_A2422.

Reaction sequence 34:
(1) Phosphoenolpyruvate + CO2 <=> Oxaloacetate. Orthophosphate + Oxaloacetate <=> H2O + Phosphoenolpyruvate + CO2 (R00345, EC 4.1.1.31). Catalysed by phosphoenolpyruvate carboxylase: Mbar_A2632.
(2) Oxaloacetate <=> (S)-Malate. (S)-Malate + NAD+ <=> Oxaloacetate + NADH + H+ (R00342, EC 1.1.1.37). Catalysed by malate dehydrogenase: Mbar_A1748.

Reaction sequence 35:
(1) GDP-mannose <=> GDP-4-dehydro-6-deoxy-D-mannose. GDP-mannose <=> GDP-4-dehydro-6-deoxy-D-mannose + H2O (R00888, EC 4.2.1.47). Catalysed by GDPmannose 4,6-dehydratase: Mbar_A0034.
(2) GDP-4-dehydro-6-deoxy-D-mannose <=> GDP-L-fucose. GDP-L-fucose + NADP+ <=> GDP-4-dehydro-6-deoxy-D-mannose + NADPH + H+ (R05692, EC 1.1.1.271). Catalysed by GDP-L-fucose synthase: Mbar_A0035.

Reaction sequence 36 (genes listed for only part of it):
(1) 5-Phospho-alpha-D-ribose 1-diphosphate + L-Glutamine <=> 5-Phosphoribosylamine. 5-Phosphoribosylamine + Diphosphate + L-Glutamate <=> L-Glutamine + 5-Phospho-alpha-D-ribose 1-diphosphate + H2O (R01072, EC 2.4.2.14). Catalysed by amidophosphoribosyltransferase: Mbar_A3498.
(2) 5-Phosphoribosylamine <=> 5'-Phosphoribosylglycinamide. ATP + 5-Phosphoribosylamine + Glycine <=> ADP + Orthophosphate + 5'-Phosphoribosylglycinamide (R04144, EC 6.3.4.13). Catalysed by phosphoribosylamine---glycine ligase: Mbar_A3513.
(3) 5'-Phosphoribosylglycinamide <=> 5'-Phosphoribosyl-N-formylglycinamide. 10-Formyltetrahydrofolate + 5'-Phosphoribosylglycinamide <=> Tetrahydrofolate + 5'-Phosphoribosyl-N-formylglycinamide (R04325, EC 2.1.2.2). Catalysed by phosphoribosylglycinamide formyltransferase 1: Mbar_A1295, Mbar_A2317.
(4) 5'-Phosphoribosyl-N-formylglycinamide <=> 2-(Formamido)-N1-(5'-phosphoribosyl)acetamidine. ATP + 5'-Phosphoribosyl-N-formylglycinamide + L-Glutamine + H2O <=> ADP + Orthophosphate + 2-(Formamido)-N1-(5'-phosphoribosyl)acetamidine + L-Glutamate (R04463, EC 6.3.5.3). Catalysed by phosphoribosylformylglycinamidine synthase subunit PurS: Mbar_A2756; phosphoribosylformylglycinamidine synthase subunit PurQ / glutaminase: Mbar_A2755; phosphoribosylformylglycinamidine synthase subunit PurL: Mbar_A0536.
(5) 2-(Formamido)-N1-(5'-phosphoribosyl)acetamidine <=> Aminoimidazole ribotide. ATP + 2-(Formamido)-N1-(5'-phosphoribosyl)acetamidine <=> ADP + Orthophosphate + Aminoimidazole ribotide (R04208, EC 6.3.3.1). Catalysed by phosphoribosylformylglycinamidine cyclo-ligase: Mbar_A0862.
(6) Aminoimidazole ribotide <=> 5-Carboxyamino-1-(5-phospho-D-ribosyl)imidazole. Reaction R07404. No gene is listed for this step.
(7) 5-Carboxyamino-1-(5-phospho-D-ribosyl)imidazole <=> 1-(5-Phospho-D-ribosyl)-5-amino-4-imidazolecarboxylate (R07405, EC 5.4.99.18). Catalysed by 5-(carboxyamino)imidazole ribonucleotide mutase: Mbar_A3125.
(8) 1-(5-Phospho-D-ribosyl)-5-amino-4-imidazolecarboxylate <=> 1-(5'-Phosphoribosyl)-5-amino-4-(N-succinocarboxamide)-imidazole. ATP + 1-(5-Phospho-D-ribosyl)-5-amino-4-imidazolecarboxylate + L-Aspartate <=> ADP + Orthophosphate + 1-(5'-Phosphoribosyl)-5-amino-4-(N-succinocarboxamide)-imidazole (R04591, EC 6.3.2.6). Catalysed by phosphoribosylaminoimidazole-succinocarboxamide synthase: Mbar_A0531.
(9) 1-(5'-Phosphoribosyl)-5-amino-4-(N-succinocarboxamide)-imidazole <=> 1-(5'-Phosphoribosyl)-5-amino-4-imidazolecarboxamide. 1-(5'-Phosphoribosyl)-5-amino-4-(N-succinocarboxamide)-imidazole <=> Fumarate + 1-(5'-Phosphoribosyl)-5-amino-4-imidazolecarboxamide (R04559, EC 4.3.2.2). Catalysed by adenylosuccinate lyase: Mbar_A0673.
(10) 1-(5'-Phosphoribosyl)-5-amino-4-imidazolecarboxamide <=> 1-(5'-Phosphoribosyl)-5-formamido-4-imidazolecarboxamide. 10-Formyltetrahydrofolate + 1-(5'-Phosphoribosyl)-5-amino-4-imidazolecarboxamide <=> Tetrahydrofolate + 1-(5'-Phosphoribosyl)-5-formamido-4-imidazolecarboxamide (R04560, EC 2.1.2.3). Catalysed by phosphoribosylaminoimidazolecarboxamide formyltransferase / IMP cyclohydrolase: Mbar_A0571. Alternatively: Formate + ATP + 1-(5'-Phosphoribosyl)-5-amino-4-imidazolecarboxamide <=> ADP + Orthophosphate + 1-(5'-Phosphoribosyl)-5-formamido-4-imidazolecarboxamide (R06975, EC 6.3.4.23). Catalysed by 5-formaminoimidazole-4-carboxamide-1-(beta)-D-ribofuranosyl 5'-monophosphate synthetase: Mbar_A0288, Mbar_A1334.
(11) 1-(5'-Phosphoribosyl)-5-formamido-4-imidazolecarboxamide <=> IMP. IMP + H2O <=> 1-(5'-Phosphoribosyl)-5-formamido-4-imidazolecarboxamide (R01127, EC 3.5.4.10). Catalysed by phosphoribosylaminoimidazolecarboxamide formyltransferase / IMP cyclohydrolase: Mbar_A0571.

Reaction sequence 37 (genes listed for only part of it):
(1) Uroporphyrinogen III <=> Precorrin 2. 2 S-Adenosyl-L-methionine + Uroporphyrinogen III <=> 2 S-Adenosyl-L-homocysteine + Precorrin 2 (R03194, EC 2.1.1.107). Catalysed by uroporphyrin-III C-methyltransferase: Mbar_A1791.
(2) Precorrin 2 <=> Sirohydrochlorin. Precorrin 2 + NAD+ <=> Sirohydrochlorin + NADH + H+ (R03947, EC 1.3.1.76). Catalysed by precorrin-2 dehydrogenase: Mbar_A1461.
(3) Sirohydrochlorin <=> Cobalt-sirohydrochlorin. Sirohydrochlorin + Cobalt ion <=> Cobalt-sirohydrochlorin + 2 H+ (R05807, EC 4.99.1.3). Catalysed by sirohydrochlorin cobalto/nickelchelatase: Mbar_A0344, Mbar_A2400.
(4) Cobalt-sirohydrochlorin <=> Cobalt-factor III. Cobalt-sirohydrochlorin + S-Adenosyl-L-methionine <=> Cobalt-factor III + S-Adenosyl-L-homocysteine (R05808, EC 2.1.1.151). Catalysed by precorrin-2/cobalt-factor-2 C20-methyltransferase: Mbar_A0626.
(5) Cobalt-factor III <=> Cobalt-precorrin 4. S-Adenosyl-L-methionine + Cobalt-factor III + Reduced acceptor <=> S-Adenosyl-L-homocysteine + Cobalt-precorrin 4 + Acceptor (R11580, EC 2.1.1.272). Catalysed by precorrin-3B C17-methyltransferase / cobalt-factor III methyltransferase: Mbar_A0629.
(6) Cobalt-precorrin 4 <=> Cobalt-precorrin 5A. Cobalt-precorrin 4 + S-Adenosyl-L-methionine <=> Cobalt-precorrin 5A + S-Adenosyl-L-homocysteine (R05810, EC 2.1.1.271). Catalysed by precorrin-4/cobalt-precorrin-4 C11-methyltransferase: Mbar_A0627.
(7) Cobalt-precorrin 5A <=> Cobalt-precorrin 5B. Reaction R07772. No gene is listed for this step.
(8) Cobalt-precorrin 5B <=> Cobalt-precorrin 6. Cobalt-precorrin 5B + S-Adenosyl-L-methionine <=> Cobalt-precorrin 6 + S-Adenosyl-L-homocysteine (R07773, EC 2.1.1.195). Catalysed by cobalt-precorrin-5B (C1)-methyltransferase: Mbar_A1493.
(9) Cobalt-precorrin 6 <=> Cobalt-dihydro-precorrin 6. Reaction R05812. No gene is listed for this step.
(10) Cobalt-dihydro-precorrin 6 <=> Cobalt-precorrin 7. Cobalt-dihydro-precorrin 6 + S-Adenosyl-L-methionine <=> Cobalt-precorrin 7 + S-Adenosyl-L-homocysteine + CO2 (R07774, EC 2.1.1.196). Catalysed by cobalt-precorrin-6B (C15)-methyltransferase: Mbar_A0625.
(11) Cobalt-precorrin 7 <=> Cobalt-precorrin 8. Cobalt-precorrin 7 + S-Adenosyl-L-methionine <=> Cobalt-precorrin 8 + S-Adenosyl-L-homocysteine (R07775, EC 2.1.1.289). Catalysed by cobalt-precorrin-7 (C5)-methyltransferase: Mbar_A1492.
(12) Cobalt-precorrin 8 <=> Cobyrinate (R05814, EC 5.4.99.60). Catalysed by precorrin-8X/cobalt-precorrin-8 methylmutase: Mbar_A0630.
(13) Cobyrinate <=> Cob(II)yrinate a,c diamide. Cobyrinate + 2 L-Glutamine + 2 ATP + 2 H2O <=> Cob(II)yrinate a,c diamide + 2 L-Glutamate + 2 ADP + 2 Orthophosphate (R05815, EC 6.3.5.11). Catalysed by cobyrinic acid a,c-diamide synthase: Mbar_A1187, Mbar_A2158.

Reaction sequence 38:
(1) 5-Phospho-alpha-D-ribose 1-diphosphate <=> 1-(5-Phospho-D-ribosyl)-ATP. 1-(5-Phospho-D-ribosyl)-ATP + Diphosphate <=> ATP + 5-Phospho-alpha-D-ribose 1-diphosphate (R01071, EC 2.4.2.17). Catalysed by ATP phosphoribosyltransferase: Mbar_A1312.
(2) 1-(5-Phospho-D-ribosyl)-ATP <=> Phosphoribosyl-AMP. 1-(5-Phospho-D-ribosyl)-ATP + H2O <=> Phosphoribosyl-AMP + Diphosphate (R04035, EC 3.6.1.31). Catalysed by phosphoribosyl-ATP pyrophosphohydrolase: Mbar_A2166.
(3) Phosphoribosyl-AMP <=> 5-(5-Phospho-D-ribosylaminoformimino)-1-(5-phosphoribosyl)-imidazole-4-carboxamide. Phosphoribosyl-AMP + H2O <=> 5-(5-Phospho-D-ribosylaminoformimino)-1-(5-phosphoribosyl)-imidazole-4-carboxamide (R04037, EC 3.5.4.19). Catalysed by phosphoribosyl-AMP cyclohydrolase: Mbar_A3654.
(4) 5-(5-Phospho-D-ribosylaminoformimino)-1-(5-phosphoribosyl)-imidazole-4-carboxamide <=> N-(5'-Phospho-D-1'-ribulosylformimino)-5-amino-1-(5''-phospho-D-ribosyl)-4-imidazolecarboxamide (R04640, EC 5.3.1.16). Catalysed by phosphoribosylformimino-5-aminoimidazole carboxamide ribotide isomerase: Mbar_A1100, Mbar_A1311.
(5) N-(5'-Phospho-D-1'-ribulosylformimino)-5-amino-1-(5''-phospho-D-ribosyl)-4-imidazolecarboxamide <=> D-erythro-1-(Imidazol-4-yl)glycerol 3-phosphate. N-(5'-Phospho-D-1'-ribulosylformimino)-5-amino-1-(5''-phospho-D-ribosyl)-4-imidazolecarboxamide + L-Glutamine <=> D-erythro-1-(Imidazol-4-yl)glycerol 3-phosphate + 1-(5'-Phosphoribosyl)-5-amino-4-imidazolecarboxamide + L-Glutamate (R04558, EC 4.3.2.10). Catalysed by imidazole glycerol-phosphate synthase subunit HisF: Mbar_A1514; imidazole glycerol-phosphate synthase subunit HisH: Mbar_A3476.

This pathway is Metabolic pathways - Methanosarcina barkeri Fusaro.
KEGG pathway mba01100
